Glycolysis / Gluconeogenesis in Bacillus subtilis subsp. subtilis str. 168
Subsystem of 224308.43 (emmamglass/ProbioticsAndWomensHealth), a genome-scale metabolic model of Bacillus subtilis subsp. subtilis str. 168. It holds 32 reactions and 59 genes.
The model file names no subsystems; reactions are grouped by the subsystem or pathway that their identifiers have in BiGG, VMH, KEGG or MetaCyc, so a group may be only a fragment of its pathway.
Identifiers like poc:NCTC13071_00871 are KEGG genes, often of other species, which seem to stand in for this genome's matching genes.

1. Aldose 1-epimerase, EC 5.1.3.3
   D-Glucose <=> beta-D-Glucose  (cytosol)
   Genes: poc:NCTC13071_00871 or bsu:BSU18360

2. Glucokinase, EC 2.7.1.1, 2.7.1.2
   ATP + beta-D-Glucose <=> ADP + H+ + beta-D-Glucose 6-phosphate  (cytosol)
   Genes: hor:Hore_16050 or upv:EJN92_03410 or mass:CR152_13790 or bsu:BSU24850

3. Glucose-6-Phosphate Isomerase, EC 5.1.3.15, 5.3.1.9
   D-glucose-6-phosphate <=> beta-D-Glucose 6-phosphate  (cytosol)
   Genes: bbe:BBR47_08920 or bsu:BSU31350

4. Glucose-6-Phosphate Isomerase, EC 5.3.1.9
   beta-D-Glucose 6-phosphate <=> D-fructose-6-phosphate  (cytosol)
   Genes: bbe:BBR47_08920 or bsu:BSU31350

5. Salicin 6-phosphate glucohydrolase, EC 3.2.1.86
   Salicin-6P + H2O <=> Saligenin + beta-D-Glucose 6-phosphate  (cytosol)
   Genes: bsu:BSU39260 or bsu:BSU40110 or bsu:BSU05840 or bsu:BSU03410 or bsu:BSU38560

6. Arbutin 6-phosphate glucohydrolase, EC 3.2.1.86
   Arbutin-6P + H2O <=> Quinol + beta-D-Glucose 6-phosphate  (cytosol)
   Genes: bsu:BSU39260 or bsu:BSU40110 or bsu:BSU05840 or bsu:BSU03410 or bsu:BSU38560

7. Enzyme N6-(Dihydrolipoyl)Lysine:Nad+ Oxidoreductase; Dihydrolipoyl Dehydrogenase, EC 1.8.1.4
   Dihydrolipoamide-E + NAD <=> Enzyme N6-(lipoyl)lysine + NADH + H+  (cytosol)
   Genes: bsu:BSU24060 or bsu:BSU14610 or bsu:BSU08090

8. Itp:Oxaloacetate Carboxy-Lyase (Adding Itp; Phosphoenolpyruvate-Forming), EC 4.1.1.32
   ITP + Oxaloacetate => IDP + CO2 + Phosphoenolpyruvate  (cytosol)
   Genes: tbz:BK011_03200

9. Gtp:Oxaloacetate Carboxy-Lyase (Adding Gtp;Phosphoenolpyruvate-Forming), EC 4.1.1.32
   Oxaloacetate + GTP <=> CO2 + GDP + Phosphoenolpyruvate  (cytosol)
   Genes: tbz:BK011_03200

10. ATP:pyruvate 2-O-phosphotransferase, EC 2.7.1.40
   ADP + Phosphoenolpyruvate + H+ <=> ATP + Pyruvate  (cytosol)
   Genes: bsu:BSU29180

11. pyruvate dehydrogenase E1 component alpha subunit, EC 1.2.4.1, 2.2.1.6, 4.1.1.1
   TPP + Pyruvate + H+ => 2-Hydroxyethyl-ThPP + CO2  (cytosol)
   Genes: ppd:Ppro_1027 or bsu:BSU28300 or bsu:BSU14580 or bsu:BSU14590 or ffa:FFWV33_06690 or bsut:BSUB_03834 or bsu:BSU28310

12. 2-(alpha-Hydroxyethyl)thiamine diphosphate:lipoamide, EC 1.2.4.1
   Lipoamide + 2-Hydroxyethyl-ThPP <=> TPP + S-Acetyldihydrolipoamide  (cytosol)
   Genes: ppd:Ppro_1027 or bsu:BSU14580 or bsu:BSU14590 or ffa:FFWV33_06690

13. DIHYDLIPACETRANS-RXN, EC 2.3.1.12
   Acetyl-CoA + Dihydrolipoamide <=> CoA + S-Acetyldihydrolipoamide  (cytosol)
   Genes: bsu:BSU14600 or dca:Desca_0775 or bsu:BSU08080

14. (S)-Lactate:NAD+ oxidoreductase, EC 1.1.1.27
   L-Lactate + NAD <=> NADH + Pyruvate + H+  (cytosol)
   Genes: bsu:BSU03050

15. ATP:oxaloacetate carboxy-lyase (transphosphorylating), EC 4.1.1.49
   ATP + Oxaloacetate <=> ADP + CO2 + Phosphoenolpyruvate  (cytosol)
   Genes: bsu:BSU30560

16. 14-3-2-protein, EC 4.2.1.11
   2-Phospho-D-glycerate <=> H2O + Phosphoenolpyruvate  (cytosol)
   Genes: bsu:BSU33900

17. ATP:alpha-D-glucose 6-phosphotransferase, EC 2.7.1.1, 2.7.1.2
   ATP + ALPHA-D-GLUCOSE <=> ADP + H+ + 6-O-phosphonato-alpha-D-glucopyranose  (cytosol)
   Genes: hor:Hore_16050 or upv:EJN92_03410 or mass:CR152_13790 or bsu:BSU24850

18. RXN-6182, EC 5.3.1.9
   6-O-phosphonato-alpha-D-glucopyranose <=> 6-O-phosphonato-beta-D-fructofuranose  (cytosol)
   Genes: bbe:BBR47_08920 or bsu:BSU31350

19. D-fructose 1,6-diphosphatase, EC 3.1.3.11
   1,6-di-O-phosphonato-beta-D-fructofuranose + H2O <=> Phosphate + 6-O-phosphonato-beta-D-fructofuranose  (cytosol)
   Genes: bsut:BSUB_04264 or bsu:BSU37090

20. 6-phosphofructokinase, EC 2.7.1.11
   ATP + 6-O-phosphonato-beta-D-fructofuranose <=> ADP + H+ + 1,6-di-O-phosphonato-beta-D-fructofuranose  (cytosol)
   Genes: bsu:BSU29190

21. 1,6-Diphosphofructose aldolase, EC 4.1.2.13
   1,6-di-O-phosphonato-beta-D-fructofuranose <=> Glycerone-phosphate + Glyceraldehyde3-phosphate  (cytosol)
   Genes: bsu:BSU37120

22. Triosephosphate Isomerase, EC 5.3.1.1
   Glyceraldehyde3-phosphate <=> Glycerone-phosphate  (cytosol)
   Genes: bsu:BSU33920

23. 3-phosphoglyceraldehyde dehydrogenase, EC 1.2.1.12, 1.2.1.59
   NAD + Phosphate + Glyceraldehyde3-phosphate <=> NADH + H+ + 1,3-Bisphospho-D-glycerate  (cytosol)
   Genes: bsu:BSU33940 or xyk:GT347_12830 or bsu:BSU29020

24. 3-PGK, EC 2.7.2.3
   ATP + 3-Phosphoglycerate <=> 1,3-Bisphospho-D-glycerate + ADP  (cytosol)
   Genes: dsd:GD606_04755 or bsu:BSU33930

25. Protein-N(pai)-phosphohistidine:sugar N(pai)-phosphotransferase, EC 2.7.1.69
   Protein N-pros-phosphohistidine + ALPHA-D-GLUCOSE <=> Protein histidine + 6-O-phosphonato-alpha-D-glucopyranose  (cytosol)
   Genes: bsq:B657_22230 or bsu:BSU40120 or bsu:BSU13890

26. Protein-N(pai)-phosphohistidine:sugar N(pai)-phosphotransferase, EC 2.7.1.69
   Salicin + Protein N-pros-phosphohistidine <=> Salicin-6P + Protein histidine  (cytosol)
   Genes: bsq:B657_22230 or bsu:BSU40120

27. Protein-N(pai)-phosphohistidine:sugar N(pai)-phosphotransferase, EC 2.7.1.69
   Ursin + Protein N-pros-phosphohistidine <=> Arbutin-6P + Protein histidine  (cytosol)
   Genes: bsq:B657_22230 or bsu:BSU40120

28. ALCOHOL-DEHYDROG-RXN, EC 1.1.1.1, 1.1.1.71
   Ethanol + NAD <=> NADH + H+ + Acetaldehyde  (cytosol)
   Genes: bul:BW21_1944 or mdx:BTO20_12475 or bht:DIC78_08285 or aae:aq_1240 or bsu:BSU26970

29. Aldehyde Dehydrogenase, Putative (Aldh), EC 1.2.1.3, 1.2.1.5
   Acetaldehyde + H2O + NAD <=> NADH + Acetate + 2 H+  (cytosol)
   Genes: bsu:BSU38830 or bsu:BSU37960 or bsu:BSU19310 or bsu:BSU39860

30. Acetyl-Coa Synthetase, EC 6.2.1.1
   ATP + CoA + Acetate => PPi + AMP + Acetyl-CoA + H+  (cytosol)
   Genes: bsu:BSU29680 or bsu:BSU29560

31. 2-Phospho-D-glycerate 2,3-phosphomutase, EC 5.4.2.1, 5.4.2.11, 5.4.2.12
   3-Phosphoglycerate <=> 2-Phospho-D-glycerate  (cytosol)
   Genes: bsu:BSU33910 or plv:ERIC2_c13790

32. Phosphoglucomutase, EC 5.4.2.2, 5.4.2.5
   Glucose-1-phosphate <=> D-glucose-6-phosphate  (cytosol)
   Genes: scou:SCORR_v1c07590 or bsu:BSU09310

Genes: poc:NCTC13071_00871, bsu:BSU18360, ppd:Ppro_1027, bsu:BSU28300, bsu:BSU14580, bsu:BSU14590, ffa:FFWV33_06690, bsut:BSUB_03834, bsu:BSU28310, bbe:BBR47_08920, bsu:BSU31350, bsu:BSU24060, bsu:BSU14610, bsu:BSU08090, bsu:BSU14600, dca:Desca_0775, bsu:BSU08080, tbz:BK011_03200, hor:Hore_16050, upv:EJN92_03410, mass:CR152_13790, bsu:BSU24850, dsd:GD606_04755, bsu:BSU33930, bsu:BSU29180, bsut:BSUB_04264, bsu:BSU37090, bsu:BSU30560, bsu:BSU39260, bsu:BSU40110, bsu:BSU05840, bsu:BSU03410, bsu:BSU38560, bsu:BSU29680, bsu:BSU29560, bsu:BSU38830, bsu:BSU37960, bsu:BSU19310, bsu:BSU39860, bul:BW21_1944, mdx:BTO20_12475, bht:DIC78_08285, aae:aq_1240, bsu:BSU26970, bsu:BSU33920, bsu:BSU33910, plv:ERIC2_c13790, bsq:B657_22230, bsu:BSU40120, bsu:BSU13890, bsu:BSU33900, bsu:BSU03050, bsu:BSU33940, xyk:GT347_12830, bsu:BSU29020, bsu:BSU29190, scou:SCORR_v1c07590, bsu:BSU09310, bsu:BSU37120